One subsystem of AGORA 1.03 Escherichia albertii TW07627, a genome-scale metabolic model of Escherichia albertii TW07627: 35 reactions and 21 genes.

1. R07384
   CMP + 2 H+ + Plasmenylethanolamine ⇌ 1-Alkenyl-2-acylglycerol + CDP-ethanolamine(1-)  (cytosol)
   Genes: g.1841.peg.2178

2. Ethanolamine ammonia-lyase, EC 4.3.1.7
   Ethanolamine → acetaldehyde + Ammonium  (cytosol)
   Genes: g.1841.peg.1212

3. Ethanolamine phosphorylase
   Ethanolamine + phosphate → (2-Aminoethyl)phosphonate + Hydrogen peroxide  (cytosol)
   Genes: g.1841.peg.3450

4. glucosamine-1-phosphate N-acetyltransferase, EC 2.3.1.157, 2.3.1.4
   Acetyl-CoA + D-Glucosamine 1-phosphate → N-Acetyl-D-glucosamine 1-phosphate + CoA + H+  (cytosol)
   Genes: 502347.3.peg.4475

5. glutamine synthetase (uaaAgld), EC 6.3.1.2
   ATP + Ammonium + Undecaprenyl-diphospho-N-acetylmuramoyl-(N-acetylglucosamine)-L-alanyl-D-glutamyl-L-lysyl-D-alanyl-D-alanine → ADP + H+ + phosphate + Undecaprenyl-diphospho-N-acetylmuramoyl-(N-acetylglucosamine)-L-alanyl-D-glutaminyl-L-lysyl-D-alanyl-D-alanine  (cytosol)
   Genes: g.1841.peg.4290

6. Hexadecanoyl(palmitoyl)-glycerol-3-phosphate O-acyltransferase
   Glycerol 3-phosphate + fa6coa,Iso-C16:0 CoA Isohexadecanoyl-CoA ⇌ 1-hexadecanoyl-sn-glycerol 3-phosphate + CoA  (cytosol)
   Genes: ((g.1841.peg.2030)) or ((g.1841.peg.4475) and (g.1841.peg.1040))

7. phosphoglucosamine mutase, EC 5.4.2.10
   D-Glucosamine 1-phosphate ⇌ D-Glucosamine 6-phosphate  (cytosol)
   Genes: 502347.3.peg.586

8. Stearoyl-glycerol-3-phosphate O-acyltransferase
   Glycerol 3-phosphate + Stearoyl-CoA (n-C18:0CoA) → 1-octadecanoyl-sn-glycerol 3-phosphate + CoA  (cytosol)
   Genes: ((g.1841.peg.2030)) or ((g.1841.peg.4475) and (g.1841.peg.1040))

9. Tetradecanoyl-CoA(myristoyl)-glycerol-3-phosphate O-acyltransferase
   Glycerol 3-phosphate + Tetradecanoyl-CoA (n-C14:0CoA) ⇌ 1-tetradecanoyl-sn-glycerol 3-phosphate + CoA  (cytosol)
   Genes: ((g.1841.peg.2030)) or ((g.1841.peg.1040) and (g.1841.peg.4475))

10. dTDP-4-amino-4,6-dideoxy-D-glucose acetyltransferase, EC 2.3.1.210
   Acetyl-CoA + dTDP-4-amino-4,6-dideoxy-D-galactose → CoA + dTDP-4-acetamido-4,6-dideoxy-D-galactose + H+  (cytosol)
   Genes: g.1841.peg.3653

11. DTDP-4-Dehydrorhamnose 3, 5-Epimerase, EC 5.1.3.13
   dTDP-4-dehydro-6-deoxy-alpha-D-glucose(2-) → dTDP-4-dehydro-6-deoxy-L-mannose(2-)  (cytosol)
   Genes: unknown gene

12. myristoyl-lipoteichoic acid synthesis (n=24), linked, N-acetylglucosamine substituted
   Myristoyllipoteichoic acid (n=24), linked, unsubstituted + 24 UDP-N-acetyl-alpha-D-glucosamine(2-) ⇌ 24 H+ + Myristoyllipoteichoic acid (n=24), linked, N-acetyl-D-glucosamine + 24 UDP  (cytosol)
   Genes: g.1841.peg.3994

13. palmitoyl-lipoteichoic acid synthesis (n=24), linked, N-acetylglucosamine substituted
   Palmitoyllipoteichoic acid (n=24), linked, unsubstituted + 24 UDP-N-acetyl-alpha-D-glucosamine(2-) ⇌ 24 H+ + Palmitoyllipoteichoic acid (n=24), linked, N-acetyl-D-glucosamine + 24 UDP  (cytosol)
   Genes: g.1841.peg.3994

14. stearoyl-lipoteichoic acid synthesis (n=24), linked, N-acetylglucosamine substituted
   Stearoyllipoteichoic acid (n=24), linked, unsubstituted + 24 UDP-N-acetyl-alpha-D-glucosamine(2-) ⇌ 24 H+ + Stearoyllipoteichoic acid (n=24), linked, N-acetyl-D-glucosamine + 24 UDP  (cytosol)
   Genes: g.1841.peg.3994

15. anteisopentadecanoyl-lipoteichoic acid synthesis (n=24), linked, N-acetylglucosamine substituted
   Anteisopentadecanoyllipoteichoic acid (n=24), linked, unsubstituted + 24 UDP-N-acetyl-alpha-D-glucosamine(2-) ⇌ Anteisopentadecanoyllipoteichoic acid (n=24), linked, N-acetyl-D-glucosamine + 24 H+ + 24 UDP  (cytosol)
   Genes: g.1841.peg.3994

16. anteisoheptadecanoyl-lipoteichoic acid synthesis (n=24), linked, N-acetylglucosamine substituted
   Anteisoheptadecanoyllipoteichoic acid (n=24), linked, unsubstituted + 24 UDP-N-acetyl-alpha-D-glucosamine(2-) ⇌ Anteisoheptadecanoyllipoteichoic acid (n=24), linked, N-acetyl-D-glucosamine + 24 H+ + 24 UDP  (cytosol)
   Genes: g.1841.peg.3994

17. isotetradecanoyl-lipoteichoic acid synthesis (n=24), linked, N-acetylglucosamine substituted
   Isotetradecanoyllipoteichoic acid (n=24), linked, unsubstituted + 24 UDP-N-acetyl-alpha-D-glucosamine(2-) ⇌ 24 H+ + Isotetradecanoyllipoteichoic acid (n=24), linked, N-acetyl-D-glucosamine + 24 UDP  (cytosol)
   Genes: g.1841.peg.3994

18. isopentadecanoyl-lipoteichoic acid synthesis (n=24), linked, N-acetylglucosamine substituted
   Isopentadecanoyllipoteichoic acid (n=24), linked, unsubstituted + 24 UDP-N-acetyl-alpha-D-glucosamine(2-) ⇌ 24 H+ + Isopentadecanoyllipoteichoic acid (n=24), linked, N-acetyl-D-glucosamine + 24 UDP  (cytosol)
   Genes: g.1841.peg.3994

19. isohexadecanoyl-lipoteichoic acid synthesis (n=24), linked, N-acetylglucosamine substituted
   Isohexadecanoyllipoteichoic acid (n=24), linked, unsubstituted + 24 UDP-N-acetyl-alpha-D-glucosamine(2-) ⇌ 24 H+ + Isohexadecanoyllipoteichoic acid (n=24), linked, N-acetyl-D-glucosamine + 24 UDP  (cytosol)
   Genes: g.1841.peg.3994

20. isoheptadecanoyl-lipoteichoic acid synthesis (n=24), linked, N-acetylglucosamine substituted
   Isoheptadecanoyllipoteichoic acid (n=24), linked, unsubstituted + 24 UDP-N-acetyl-alpha-D-glucosamine(2-) ⇌ 24 H+ + Isoheptadecanoyllipoteichoic acid (n=24), linked, N-acetyl-D-glucosamine + 24 UDP  (cytosol)
   Genes: g.1841.peg.3994

21. UDP-N-acetylenolpyruvoylglucosamine reductase, EC 1.3.1.98
   H+ + NADPH + UDP-N-acetyl-3-O-(1-carboxyvinyl)-D-glucosamine → NADP+ + UDP-N-acetylmuramate  (cytosol)
   Genes: g.1841.peg.4360

22. UDP-N-acetylmuramoyl-L-alanine synthetase, EC 6.3.2.8
   L-alanine + ATP + UDP-N-acetylmuramate → ADP + H+ + phosphate + UDP-N-acetylmuramoyl-L-alanine  (cytosol)
   Genes: g.1841.peg.2503

23. UDP-N-acetylmuramoyl-L-alanyl-D-glutamate synthetase, EC 6.3.2.9
   ATP + D-Glutamate + UDP-N-acetylmuramoyl-L-alanine → ADP + H+ + phosphate + UDP-N-acetylmuramoyl-L-alanyl-D-glutamate  (cytosol)
   Genes: g.1841.peg.2032

24. UDP-N-acetylmuramoyl-L-alanyl-D-glutamyl-meso-2,6-diaminopimelate synthetase, EC 6.3.2.13
   meso-2,6-Diaminoheptanedioate + ATP + UDP-N-acetylmuramoyl-L-alanyl-D-glutamate → ADP + H+ + phosphate + UDP-N-acetylmuramoyl-L-alanyl-D-gamma-glutamyl-meso-2,6-diaminopimelate  (cytosol)
   Genes: g.1841.peg.2392

25. UDP-N-acetylmuramoyl-L-alanyl-D-glutamyl-meso-2,6-diaminopimeloyl-D-alanyl-D-alanine synthetase, EC 6.3.2.10
   D-Alanyl-D-alanine + ATP + UDP-N-acetylmuramoyl-L-alanyl-D-gamma-glutamyl-meso-2,6-diaminopimelate → ADP + H+ + phosphate + UDP-N-acetylmuramoyl-L-alanyl-D-glutamyl-meso-2,6-diaminopimeloyl-D-alanyl-D-alanine  (cytosol)
   Genes: g.1841.peg.2736

26. phospho-N-acetylmuramoyl-pentapeptide-transferase (meso-2,6-diaminopimelate), EC 2.7.8.13
   Undecaprenyl phosphate + UDP-N-acetylmuramoyl-L-alanyl-D-glutamyl-meso-2,6-diaminopimeloyl-D-alanyl-D-alanine → Undecaprenyl-diphospho-N-acetylmuramoyl-L-alanyl-D-glutamyl-meso-2,6-diaminopimeloyl-D-alanyl-D-alanine + UMP  (cytosol)
   Genes: g.1841.peg.2178

27. UDP-N-acetylglucosamine-N-acetylmuramyl-(pentapeptide)pyrophosphoryl-undecaprenol N-acetylglucosamine transferase, EC 2.4.1.227
   UDP-N-acetyl-alpha-D-glucosamine(2-) + Undecaprenyl-diphospho-N-acetylmuramoyl-L-alanyl-D-glutamyl-meso-2,6-diaminopimeloyl-D-alanyl-D-alanine → H+ + Undecaprenyl-diphospho-N-acetylmuramoyl-(N-acetylglucosamine)-L-ala-D-glu-meso-2,6-diaminopimeloyl-D-ala-D-ala + UDP  (cytosol)
   Genes: g.1841.peg.2320

28. glutamine synthetase (uaagmda), EC 6.3.1.2
   ATP + Ammonium + Undecaprenyl-diphospho-N-acetylmuramoyl-(N-acetylglucosamine)-L-ala-D-glu-meso-2,6-diaminopimeloyl-D-ala-D-ala → ADP + H+ + phosphate + Undecaprenyl-diphospho-N-acetylmuramoyl-(N-acetylglucosamine)-L-alanyl-D-glutaminyl-meso-2,6-diaminopimeloyl-D-alanyl-D-alanine  (cytosol)
   Genes: g.1841.peg.4290

29. Peptidoglycan subunit synthesis
   Peptidoglycan polymer (n-1 subunits) + H+ + Undecaprenyl-diphospho-N-acetylmuramoyl-(N-acetylglucosamine)-L-ala-D-glu-meso-2,6-diaminopimeloyl-D-ala-D-ala → Peptidoglycan polymer (n subunits) + CO2 + Undecaprenyl diphosphate  (cytosol)
   Genes: g.1841.peg.2610 or g.1841.peg.3966

30. undecaprenyl-diphosphatase
   H2O + Undecaprenyl diphosphate → H+ + phosphate + Undecaprenyl phosphate  (cytosol)
   Genes: g.1841.peg.4622

31. UDP-N-acetylglucosamine:undecaprenylphosphate N-acetylglucosamine -1-phosphate transferase
   UDP-N-acetyl-alpha-D-glucosamine(2-) + Undecaprenyl phosphate → UMP + Undecaprenyl diphospho N-acetyl-glucosamine  (cytosol)
   Genes: g.1841.peg.3994

32. phospho-N-acetylmuramoyl-pentapeptide-transferase (gamma-glutamate), EC 2.7.8.13
   UDP-N-acetylmuramoyl-L-alanyl-gamma-D-glutamyl-L-lysyl-D-alanyl-D-alanine + Undecaprenyl phosphate → Undecaprenyl-diphospho-N-acetylmuramoyl-L-alanyl-gamma-D-glutamyl-L-lysyl-D-alanyl-D-alanine + UMP  (cytosol)
   Genes: g.1841.peg.2178

33. UDP-N-acetylglucosamine-N-acetylmuramyl-(pentapeptide)pyrophosphoryl-undecaprenol N-acetylglucosamine transferase, EC 2.4.1.227
   Undecaprenyl-diphospho-N-acetylmuramoyl-L-alanyl-gamma-D-glutamyl-L-lysyl-D-alanyl-D-alanine + UDP-N-acetyl-alpha-D-glucosamine(2-) → H+ + Undecaprenyl-diphospho-N-acetylmuramoyl-(N-acetylglucosamine)-L-alanyl-gamma-D-glutamyl-L-lysyl-D-alanyl-D-alanine + UDP  (cytosol)
   Genes: g.1841.peg.2320

34. glutamine synthetase (uaaGgla), EC 6.3.1.2, 6.3.5.-
   ATP + Ammonium + Undecaprenyl-diphospho-N-acetylmuramoyl-(N-acetylglucosamine)-L-alanyl-gamma-D-glutamyl-L-lysyl-D-alanyl-D-alanine → ADP + H+ + phosphate + Undecaprenyl-diphospho-N-acetylmuramoyl-(N-acetylglucosamine)-L-alanyl-D-isoglutaminyl-L-lysyl-D-alanyl-D-alanine  (cytosol)
   Genes: g.1841.peg.4290

35. Undecaprenyl diphosphate synthase, EC 2.5.1, 2.5.1.31, 2.5.1.
   Farnesyl diphosphate + 8 Isopentenyl diphosphate → 8 Diphosphate + Undecaprenyl diphosphate  (cytosol)
   Genes: g.1841.peg.2086

Subsystem: Cell wall biosynthesis